De Novo Triacylglycerol Biosynthesis TG(a-21:0/i-15:0/16:0) (SMP0038479, PW039383)

Organism: Homo sapiens
Category: Metabolic

Description
A triglyceride (TG, triacylglycerol, TAG, or triacylglyceride) is an ester derived from glycerol and three fatty acids. Triglycerides are the main constituents of body fat in humans and other animals, as well as vegetable fat. They are also present in the blood to enable the bidirectional transference of adipose fat and blood glucose from the liver, and are a major component of human skin oils. (Wikipedia) De novo biosynthesis of triglycerides is also known as the phosphatidic acid pathway, and it is mainly associated with the liver and adipose tissue. All membrane-localized enzymes are coloured dark green in the image. First, dihydroxyacetone phosphate (or glycerone phosphate) from glycolysis is used by the cytosolic enzyme glycerol-3-phosphate dehydrogenase [NAD(+)] to synthesize sn-glycerol 3-phosphate. Second, the mitochondrial outer membrane enzyme glycerol-3-phosphate acyltransferase esterifies an acyl-group to the sn-1 position of sn-glycerol 3-phosphate to form 1-acyl-sn-glycerol 3-phosphate (lysophosphatidic acid or LPA). The next three steps are localized to the endoplasmic reticulum membrane. The enzyme 1-acyl-sn-glycerol-3-phosphate acyltransferase converts LPA into phosphatidic acid (1,2-diacyl-sn-glycerol 3-phosphate) by esterifying an acyl-group to the sn-2 position of the glycerol backbone. Next, magnesium-dependent phosphatidate phosphatase catalyzes the conversion of phosphatidic acid into diacylglycerol. Last, the enzyme diacylglycerol O-acyltransferase synthesizes triacylglycerol from diacylglycerol and a fatty acyl-CoA.

Steps
1. NADH + Dihydroxyacetone phosphate + Hydrogen Ion => NAD + Glycerol 3-phosphate; enzyme: Glycerol-3-phosphate dehydrogenase [NAD(+)], cytoplasmic (GPD1)
2. Anteisoheneicosanoyl-CoA + Glycerol 3-phosphate => Coenzyme A + LPA(a-21:0/0:0); enzyme: Glycerol-3-phosphate acyltransferase 1, mitochondrial (GPAM)
3. Isopentadecanoyl-CoA + LPA(a-21:0/0:0) => Coenzyme A + PA(a-21:0/i-15:0); enzyme: 1-acyl-sn-glycerol-3-phosphate acyltransferase alpha (AGPAT1)
4. PA(a-21:0/i-15:0) + Water => DG(a-21:0/i-15:0/0:0) + Phosphate; enzyme: Phosphatidate phosphatase LPIN1 (LPIN1)
5. Palmityl-CoA + DG(a-21:0/i-15:0/0:0) => Coenzyme A + TG(a-21:0/i-15:0/16:0); enzyme: Diacylglycerol O-acyltransferase 1 (DGAT1)

Linked pathways
Glycolysis via Dihydroxyacetone phosphate

Proteins
Glycerol-3-phosphate acyltransferase 1, mitochondrial (GPAM, Q9HCL2); Glycerol-3-phosphate dehydrogenase [NAD(+)], cytoplasmic (GPD1, P21695); 1-acyl-sn-glycerol-3-phosphate acyltransferase alpha (AGPAT1, Q99943); Diacylglycerol O-acyltransferase 1 (DGAT1, O75907); Phosphatidate phosphatase LPIN1 (LPIN1, Q14693)

Metabolites
Anteisoheneicosanoyl-CoA; Coenzyme A; DG(a-21:0/i-15:0/0:0); Dihydroxyacetone phosphate; Glycerol 3-phosphate; Hydrogen Ion; Isopentadecanoyl-CoA; LPA(a-21:0/0:0); NAD; NADH; PA(a-21:0/i-15:0); Palmityl-CoA; Phosphate; TG(a-21:0/i-15:0/16:0); Water

References
PMID 18238778, PMID 21873652, PMID 16214399, PMID 8944226, PMID 24549054, PMID 7772607, PMID 14702039, PMID 17974005